Exchange and demand reactions in Pantoea sp. PSNIH2
Subsystem of KBase model GCF_000784965.1, a genome-scale metabolic model of Pantoea sp. PSNIH2. It holds 149 reactions.

Boundary reactions, extracellular space, leaves the system: Gly-Gln; L-Serine; Menaquinone 8; Amylotriose; GLCN; BET; Gly-Cys; D-Alanine; L-Aspartate; Cytosine; D-Mannitol; Ubiquinone-8; L-methionine R-oxide; Sulfoacetate; hexanesulfonate; Gly-Met; Taurine; Spermidine; Maltohexaose; L-Cysteate; gly-asp-L; Vitamin B12; N-Acetyl-D-glucosamine; CELB; Fumarate; D-Glucarate; Gly-Phe; Ornithine; Thyminose; Glycerol-3-phosphate; Isethionate; Thiamin; D-Methionine; Phenylpropanoate; Sorbitol; Hg2+; Sucrose; Maltose; Nitrite; 2-Demethylmenaquinol 8; MOPS; Ala-His; Uracil; Ursin; Cys-Gly; H2S2O3; Menaquinol 8; L-Malate; L-Glutamine; L-Valine; Ala-Gln; Cd2+; Cbl; L-alanylglycine; D-Galacturonate; Ala-Leu; LACT; L-Methionine S-oxide; L-Glutamate; GLUM; L-Histidine; L-Arabinose; Pb; L-Methionine; PAN; Allantoin; Arsenate; CO2; Succinate; Vitamin B12r; L-Arginine; Gly-Tyr; Galactose; ala-L-asp-L; Gly-Leu; methanesulfonate; ala-L-glu-L; L-Lysine; Nitrate; Ferrichrome; gly-glu-L; met-L-ala-L; Glucuronate; ocdca; D-Mucic acid; L-Tyrosine; Palmitate; L-Tryptophan; Xylose; D-Galactonate; L-Leucine; Ubiquinol-8; 4-Hydroxy-benzylalcohol; D-Ribose; Arsenite; gly-pro-L; Myristic acid; Glycerol; PPi; Putrescine; TRHL; L-Inositol; L-Proline; 2-keto-3-deoxygluconate; ethanesulfonate; Glycine; Melibiose; Salicin; L-Isoleucine; Dulcose; D-Mannose; L-Phenylalanine; L-Lactate; XAN; 2-Oxoglutarate; Nicotinamide ribonucleotide; HYXN; D-Serine; L-Rhamnose; butanesulfonate; Choline; Formate; ala-L-Thr-L; Fe(III)dicitrate; gly-asn-L; Citrate; D-Fructose; 2-Demethylmenaquinone 8.

Boundary reactions, extracellular space, both ways: Fe2+; Ca2+; O2; H+; Sulfate; Mn2+; Cl-; fe3; K+; Co2+; Phosphate; Cu2+; Zn2+; Mg; D-Glucose; NH3; Na+; H2O.

Boundary reactions, cytosol, leaves the system: Biomass; glycogen(n-1); S-Adenosyl-4-methylthio-2-oxobutanoate.